Terpenoid backbone biosynthesis in Saccharomyces cerevisiae S288C
Subsystem of The Consensus Genome-Scale Metabolic Model of Yeast (hongzhonglu/digital_cell_course), a genome-scale metabolic model of Saccharomyces cerevisiae S288C. It holds 8 reactions and 8 genes.

reaction | equation | compartment | EC | gene rule | PMID
r_0558: hydroxymethylglutaryl CoA reductase | 3-hydroxy-3-methylglutaryl-CoA + 2 H+ + 2 NADPH -> (R)-mevalonate + CoA + 2 NADP(+) | cytoplasm | 1.1.1.34 | HMG2 [YLR450W] or HMG1 [YML075C] | -
r_0735: mevalonate kinase (atp) | (R)-mevalonate + ATP -> (R)-5-phosphomevalonic acid + ADP + H+ | cytoplasm | 2.7.1.36 | ERG12 [YMR208W] | -
r_0904: phosphomevalonate kinase | (R)-5-phosphomevalonic acid + ATP -> (R)-5-diphosphomevalonic acid + ADP | cytoplasm | 2.7.4.2 | ERG8 [YMR220W] | -
r_0739: mevalonate pyrophoshate decarboxylase | (R)-5-diphosphomevalonic acid + ATP -> ADP + CO2 + isopentenyl diphosphate + phosphate | cytoplasm | 4.1.1.33 | MVD1 [YNR043W] | -
r_0355: dimethylallyltranstransferase | isopentenyl diphosphate + prenyl diphosphate(3-) -> diphosphate + geranyl diphosphate | cytoplasm | 2.5.1.1, 2.5.1.10 | ERG20 [YJL167W] | -
r_0462: geranyltranstransferase | geranyl diphosphate + isopentenyl diphosphate -> farnesyl diphosphate + diphosphate | cytoplasm | 2.5.1.1, 2.5.1.10 | ERG20 [YJL167W] | -
r_0667: isopentenyl-diphosphate D-isomerase | isopentenyl diphosphate <-> prenyl diphosphate(3-) | cytoplasm | 5.3.3.2 | IDI1 [YPL117C] | -
r_0560: hydroxymethylglutaryl CoA synthase | acetoacetyl-CoA + acetyl-CoA + H2O -> 3-hydroxy-3-methylglutaryl-CoA + CoA + H+ | mitochondrion | 2.3.3.10 | ERG13 [YML126C] | -